Glyoxylate and dicarboxylate metabolism in Lacticaseibacillus rhamnosus
Subsystem of Lactobacillus rhamnosus strain Lr140 (Tjmoutinho/Lactobacillus), a genome-scale metabolic model of Lacticaseibacillus rhamnosus. It holds 7 reactions and 10 genes.
The model file names no subsystems; reactions are grouped by the subsystem or pathway that their identifiers have in BiGG, VMH, KEGG or MetaCyc, so a group may be only a fragment of its pathway.

reaction | equation | compartment | EC | gene rule | PMID
(R)-Glycerate:NAD+ oxidoreductase | NAD + Glycerate ⇌ NADH + H+ + Tartronate semialdehyde | cytosol | 1.1.1.60 | 47715__SBML_DOT\SBML_DOT__peg_._1206 or 47715__SBML_DOT\SBML_DOT__peg_._1206 | -
(R)-Glycerate:NADP+ oxidoreductase | NADP + Glycerate ⇌ NADPH + H+ + Tartronate semialdehyde | cytosol | 1.1.1.60 | 47715__SBML_DOT\SBML_DOT__peg_._1206 or 47715__SBML_DOT\SBML_DOT__peg_._1206 | -
4-hydroxy-2-oxoglutarate glyoxylate-lyase (pyruvate-forming) | 4-Hydroxy-2-oxoglutarate ⇌ Pyruvate + Glyoxalate | cytosol | 4.1.3.16, 4.1.3.42 | ((47715__SBML_DOT\SBML_DOT__peg_._2031 or 47715__SBML_DOT\SBML_DOT__peg_._3302 or 47715__SBML_DOT\SBML_DOT__peg_._830 or 47715__SBML_DOT\SBML_DOT__peg_._831) and (47715__SBML_DOT\SBML_DOT__peg_._3302 or 47715__SBML_DOT\SBML_DOT__peg_._831)) or (47715__SBML_DOT\SBML_DOT__peg_._3302 or 47715__SBML_DOT\SBML_DOT__peg_._831) | -
Glycolate:NADP+ oxidoreductase | NADP + Glycolate ⇌ NADPH + Glyoxalate + H+ | cytosol | 1.1.1.26, 1.1.1.79 | 47715__SBML_DOT\SBML_DOT__peg_._140 and 47715__SBML_DOT\SBML_DOT__peg_._140 | -
Glycolate:NAD+ oxidoreductase | NAD + Glycolate ⇌ NADH + Glyoxalate + H+ | cytosol | 1.1.1.26, 1.1.1.29, 1.1.99.14 | (47715__SBML_DOT\SBML_DOT__peg_._140 and 47715__SBML_DOT\SBML_DOT__peg_._140) or 47715__SBML_DOT\SBML_DOT__peg_._140 | -
2-Phosphoglycolate phosphohydrolase | H2O + 2-Phosphoglycolate → Phosphate + Glycolate | cytosol | 3.1.3.18 | 47715__SBML_DOT\SBML_DOT__peg_._2442 or 47715__SBML_DOT\SBML_DOT__peg_._2443 | -
hydroxypyruvate carboxy-lyase (glycolaldehyde-forming) | H+ + Hydroxypyruvate ⇌ CO2 + Glycolaldehyde | cytosol | 4.1.1.40 | 47715__SBML_DOT\SBML_DOT__peg_._1527 or 47715__SBML_DOT\SBML_DOT__peg_._1528 | -

Genes: 47715__SBML_DOT\SBML_DOT__peg_._1206, 47715__SBML_DOT\SBML_DOT__peg_._140, 47715__SBML_DOT\SBML_DOT__peg_._2031, 47715__SBML_DOT\SBML_DOT__peg_._3302, 47715__SBML_DOT\SBML_DOT__peg_._830, 47715__SBML_DOT\SBML_DOT__peg_._831, 47715__SBML_DOT\SBML_DOT__peg_._2442, 47715__SBML_DOT\SBML_DOT__peg_._2443, 47715__SBML_DOT\SBML_DOT__peg_._1527, 47715__SBML_DOT\SBML_DOT__peg_._1528